AGORA2 Acinetobacter calcoaceticus subsp anitratus XM1570: CoA synthesis
Organism: Acinetobacter calcoaceticus subsp anitratus XM1570
12 reactions and 10 genes.

1. acyl-carrier protein synthase (ACPS1), EC 2.7.8.7
   apoprotein + CoA -> acyl carrier protein + H+ + adenosine 3,5-bismonophosphate(4-)  (cytosol)

2. ATP:Pantothenate 4-Phosphotransferase (r0578), EC 2.7.1.33
   ATP + pantetheine <-> ADP + H+ + Pantetheine 4-phosphate  (cytosol)
   Genes: 1235833.3.1333_9.peg

3. Phosphopantetheine Adenylyltransferase (Ec 2.7.7.3) (PTPAT)
   ATP + H+ + Pantetheine 4-phosphate -> Dephospho-CoA + Diphosphate  (cytosol)
   Genes: 1235833.3.1379_15.peg

4. Dephospho Coenzyme A Kinase (DPCOAK), EC 2.7.1.24
   ATP + Dephospho-CoA -> ADP + CoA + H+  (cytosol)
   Genes: 1235833.3.2744_12.peg

5. 2 dehydropantoate formaldehyde lyase 3 methyl 2 oxobutanoate forming (2DHPL)
   2-Dehydropantoate <-> 3-methyl-2-oxobutanoate + formaldehyde  (cytosol)
   Genes: B855_RS03785

6. 3-methyl-2-oxobutanoate hydroxymethyltransferase (MOHMT), EC 2.1.2.11
   3-methyl-2-oxobutanoate + H2O + 5,10-Methylenetetrahydrofolate -> 2-Dehydropantoate + 5,6,7,8-Tetrahydrofolate  (cytosol)
   Genes: 1235833.3.3585.peg

7. 2 dehydropantoate 2 reductase (DPRr), EC 1.1.1.169
   2-Dehydropantoate + H+ + NADPH <-> NADP+ + (R)-Pantoate  (cytosol)
   Genes: WP_002115094.1 or B855_RS15895

8. pantothenate synthase (PANTS), EC 6.3.2.1
   beta-alanine + ATP + (R)-Pantoate -> AMP + H+ + (R)-Pantothenate + Diphosphate  (cytosol)
   Genes: 1235833.3.3584.peg

9. Pantothenate Kinase (PNTK), EC 2.7.1.33
   ATP + (R)-Pantothenate -> D-4-Phosphopantothenate + ADP + H+  (cytosol)
   Genes: 1235833.3.1333_9.peg

10. Phosphopantothenate-Cysteine Ligase (PPNCL3), EC 6.3.2.-, 6.3.2.5
   D-4-Phosphopantothenate + ATP + L-cysteine -> N-((R)-4-Phosphopantothenoyl)-L-cysteine + AMP + H+ + Diphosphate  (cytosol)
   Genes: B855_RS17445

11. Phosphopantothenoylcysteine Decarboxylase (PPCDC), EC 4.1.1.36
   N-((R)-4-Phosphopantothenoyl)-L-cysteine + H+ -> CO2 + Pantetheine 4-phosphate  (cytosol)
   Genes: 1235833.3.3229.peg

12. (R)-4-Phosphopantothenate:L-Cysteine Ligase Ec:6.3.2.5 (r0671)
   D-4-Phosphopantothenate + CTP + L-cysteine -> N-((R)-4-Phosphopantothenoyl)-L-cysteine + CMP + H+ + Diphosphate  (cytosol)
   Genes: 1235833.3.3229.peg